# Phenylalanine metabolism - Peribacillus sp. JNUCC41
KEGG pathway perj00360
Organism: Peribacillus sp. JNUCC41 (Prokaryotes > Bacteria > Bacilli > Peribacillus)
Genes are placed on KEGG's reference pathway by orthology. The organism may not use every step.
Class: Metabolism > Amino acid metabolism

Phenylacetate degradation, phenylaxetate => acetyl-CoA/succinyl-CoA (module M00878, partly present)
1. Phenylacetic acid => Phenylacetyl-CoA. ATP + Phenylacetic acid + CoA <=> AMP + Diphosphate + Phenylacetyl-CoA (R02539, EC 6.2.1.30). Catalysed by phenylacetate-CoA ligase: JNUCC41_14015.
2. Phenylacetyl-CoA => 2-(1,2-Epoxy-1,2-dihydrophenyl)acetyl-CoA. Phenylacetyl-CoA + Oxygen + NADPH + H+ <=> 2-(1,2-Epoxy-1,2-dihydrophenyl)acetyl-CoA + H2O + NADP+ (R09838, EC 1.14.13.149). Catalysed by ring-1,2-phenylacetyl-CoA epoxidase subunit PaaA: paaG (JNUCC41_14025), JNUCC41_19170; ring-1,2-phenylacetyl-CoA epoxidase subunit PaaC: paaC (JNUCC41_14035); ring-1,2-phenylacetyl-CoA epoxidase subunit PaaD: paaJ (JNUCC41_14040).
3. 2-(1,2-Epoxy-1,2-dihydrophenyl)acetyl-CoA <=> 2-Oxepin-2(3H)-ylideneacetyl-CoA (R09837, EC 5.3.3.18). Catalysed by 2-(1,2-epoxy-1,2-dihydrophenyl)acetyl-CoA isomerase: JNUCC41_14055, JNUCC41_15885.
4. 2-Oxepin-2(3H)-ylideneacetyl-CoA => 3-Oxo-5,6-dehydrosuberyl-CoA semialdehyde. Reaction R09836. No gene is listed for this step.
5. 3-Oxo-5,6-dehydrosuberyl-CoA semialdehyde => 3-Oxo-5,6-dehydrosuberyl-CoA. Reaction R09820. No gene is listed for this step.
6. 3-Oxo-5,6-dehydrosuberyl-CoA => 5-Carboxy-2-pentenoyl-CoA. 3-Oxo-5,6-dehydrosuberyl-CoA + CoA <=> 5-Carboxy-2-pentenoyl-CoA + Acetyl-CoA (R09839, EC 2.3.1.223). Catalysed by 2-(1,2-epoxy-1,2-dihydrophenyl)acetyl-CoA isomerase: JNUCC41_14055, JNUCC41_15885.
7. 5-Carboxy-2-pentenoyl-CoA => (3S)-3-Hydroxyadipyl-CoA. 5-Carboxy-2-pentenoyl-CoA + H2O <=> (3S)-3-Hydroxyadipyl-CoA (R06942, EC 4.2.1.17). Catalysed by enoyl-CoA hydratase: JNUCC41_14050.
8. (3S)-3-Hydroxyadipyl-CoA => 3-Oxoadipyl-CoA. (3S)-3-Hydroxyadipyl-CoA + NAD+ <=> 3-Oxoadipyl-CoA + NADH + H+ (R06941, EC 1.1.1.157). Catalysed by 3-hydroxybutyryl-CoA dehydrogenase: JNUCC41_03065, JNUCC41_08220, JNUCC41_12080, JNUCC41_14065, JNUCC41_15855.
9. 3-Oxoadipyl-CoA => Succinyl-CoA. Reaction R00829. No gene is listed for this step.

Further reactions
  2-Hydroxy-2,4-pentadienoate => 4-Hydroxy-2-oxopentanoate. 2-Hydroxy-2,4-pentadienoate + H2O <=> 4-Hydroxy-2-oxopentanoate (R02601, EC 4.2.1.80). Catalysed by 2-keto-4-pentenoate hydratase: JNUCC41_20315.
  4-Hydroxy-2-oxopentanoate => Acetaldehyde. Acetaldehyde + Pyruvate <=> 4-Hydroxy-2-oxopentanoate (R00750, EC 4.1.3.39). Catalysed by 4-hydroxy 2-oxovalerate aldolase: dmpG (JNUCC41_20325).
  Phenylacetyl-CoA => Phenylacetic acid. Phenylacetyl-CoA + H2O <=> Phenylacetic acid + CoA (R09840, EC 3.1.2.-). Catalysed by acyl-CoA thioesterase: JNUCC41_14000.
  Phenylpyruvate <=> L-Phenylalanine. L-Phenylalanine + 2-Oxoglutarate <=> Phenylpyruvate + L-Glutamate (R00694, EC 2.6.1.1, 2.6.1.9). Catalysed by aspartate aminotransferase: JNUCC41_24890; histidinol-phosphate aminotransferase: JNUCC41_14335, JNUCC41_25020.
  D-Phenylalanine <=> Phenylpyruvate. D-Phenylalanine + 2-Oxoglutarate <=> Phenylpyruvate + D-Glutamate (R01582, EC 2.6.1.21). Catalysed by D-alanine transaminase: dat (JNUCC41_01790).
  L-Phenylalanine => Phenylpyruvate. L-Phenylalanine + H2O + Oxygen <=> Phenylpyruvate + Ammonia + Hydrogen peroxide (R00689, EC 1.4.3.2). Catalysed by L-amino-acid oxidase: JNUCC41_20835.
  Phenethylamine <=> Phenylacetaldehyde. Phenethylamine + Oxygen + H2O <=> Phenylacetaldehyde + Ammonia + Hydrogen peroxide (R02613, EC 1.4.3.21). Catalysed by primary-amine oxidase: JNUCC41_13535.

Compounds on the reference map, across all species
Pyruvate; Acetyl-CoA; Succinate; L-Phenylalanine; L-Tyrosine; Acetaldehyde; Succinyl-CoA; Fumarate; Phenylpyruvate; trans-Cinnamate; Benzoyl-CoA; Phenylacetyl-CoA; 2-Hydroxy-2,4-pentadienoate; Phenylacetaldehyde; 4-Hydroxyphenylacetate; 3-(2-Hydroxyphenyl)propanoate; trans-2-Hydroxycinnamate; alpha-Oxo-benzeneacetic acid; 3-Oxoadipyl-CoA; D-Phenylalanine; 2-Phenylacetamide; 2-Hydroxy-3-phenylpropenoate; N-Acetyl-L-phenylalanine; 4-Hydroxy-2-oxopentanoate; 3-(2,3-Dihydroxyphenyl)propanoate; Phenylacetylglutamine; 2-Hydroxy-6-oxonona-2,4-diene-1,9-dioate; Phenethylamine; 3-Hydroxyphenylacetate; Phenylacetylglycine; Phenyllactate; Phenylpropanoate; 2-Hydroxyphenylacetate; Phenylethyl alcohol; 2,6-Dihydroxyphenylacetate; Phenylacetic acid; 3-(3-Hydroxyphenyl)propanoic acid; cis-3-(Carboxy-ethyl)-3,5-cyclo-hexadiene-1,2-diol; trans-3-Hydroxycinnamate; cis-3-(3-Carboxyethenyl)-3,5-cyclohexadiene-1,2-diol; trans-2,3-Dihydroxycinnamate; 2-Hydroxy-6-ketononatrienedioate; 5-Carboxy-2-pentenoyl-CoA; (3S)-3-Hydroxyadipyl-CoA; Phenylglyoxylyl-CoA; 3-Oxo-5,6-dehydrosuberyl-CoA; 3-Oxo-5,6-dehydrosuberyl-CoA semialdehyde; 2-Oxepin-2(3H)-ylideneacetyl-CoA; 2-(1,2-Epoxy-1,2-dihydrophenyl)acetyl-CoA; Polyporic acid; Ascocorynin

Related pathways
  Glycolysis / Gluconeogenesis; Citrate cycle (TCA cycle); Tyrosine metabolism; Benzoate degradation; Phenylalanine, tyrosine and tryptophan biosynthesis
